Reactions with no subsystem in an organism or community that the file does not name (part 12 of 14)
Subsystem of gmx (ericamanga/SoybeanSeedModel), a genome-scale metabolic model of an organism or community that the file does not name. It holds 2668 reactions and 6126 genes.

2114. RXN-12799
   H+ + NADPH + oxygen + abieta-7,13-dien-18-ol → NADP+ + 2 H2O + abieta-7,13-diene-18-al  (cytosol)
   Genes: GLYMA.01G047300 or GLYMA.20G050000 or GLYMA.03G021500 or GLYMA.12G154100 or GLYMA.06G241200 or GLYMA.01G122300 or GLYMA.07G083400 or GLYMA.08G140500 or GLYMA.09G186400 or GLYMA.20G152300 or GLYMA.07G083200 or GLYMA.05G182800 or GLYMA.03G020400 or GLYMA.08G140600 or GLYMA.09G160900 or GLYMA.07G083300 or GLYMA.16G133800 or GLYMA.16G210300 or GLYMA.07G089700 or GLYMA.03G021600

2115. RXN-8510
   NADPH + oxygen + abieta-7,13-diene-18-al → NADP+ + H2O + abieta-7,13-diene-18-oate  (cytosol)
   Genes: GLYMA.09G160900 or GLYMA.16G210300 or GLYMA.01G047300 or GLYMA.01G122300

2116. RXN-12884
   H+ + NADPH + oxygen + ent-cassa-12,15-diene → NADP+ + H2O + ent-11beta;-hydroxycassa-12,15-diene  (cytosol)

2117. RXN-12893
   3 H+ + hydrogen carbonate + cyanate → 2 CO2 + ammonium  (cytosol)
   Genes: GLYMA.10G005200

2118. RXN-12894
   H+ + H2O + (Z)-3-ureidoacrylate peracid → CO2 + ammonium + (Z)-3-peroxyaminoacrylate  (cytosol)
   Genes: GLYMA.07G018600 or GLYMA.08G203800

2119. RXN-12895
   H+ + H2O + (Z)-2-methylureidoacrylate peracid → CO2 + ammonium + (Z)-2-methyl-peroxyaminoacrylate  (cytosol)
   Genes: GLYMA.07G018600 or GLYMA.08G203800

2120. peroxyureidoacrylate/ureidoacrylate amidohydrolase
   H2O + (Z)-2-methylureidoacrylate peracid → H+ + carbamate + (Z)-2-methyl-peroxyaminoacrylate  (cytosol)
   Genes: GLYMA.07G018600 or GLYMA.08G203800

2121. RXN-12898
   NADP+ + (S)-benzoin → H+ + NADPH + benzil  (cytosol)
   Genes: GLYMA.15G135500 or GLYMA.09G029700

2122. dTDP-4-oxo-2,6-dideoxy-D-glucose 4-ketoreductase (dTDP-D-oliose producing)
   NADP+ + dTDP-D-oliose → H+ + NADPH + dTDP-4-oxo-2,6-dideoxy-alpha;-D-glucose  (cytosol)
   Genes: GLYMA.18G042600

2123. dTDP-3,4-diketo-2,6-dideoxy-D-glucose 3-ketoreductase
   NADP+ + dTDP-4-oxo-2,6-dideoxy-alpha;-D-glucose → 2 H+ + NADPH + dTDP-(2R,6S)-6-hydroxy-2-methyl-3-oxo-3,6-dihydro-2H-pyran-4-olate  (cytosol)
   Genes: GLYMA.11G214100 or GLYMA.20G172400

2124. RXN-12943
   H+ + dTDP-(2R,6S)-6-hydroxy-2-methyl-3-oxo-3,6-dihydro-2H-pyran-4-olate → dTDP-3,4-didehydro-2,6-dideoxy-alpha;-D-glucose  (cytosol)

2125. RXN-15234
   dTDP-3,4-didehydro-2,6-dideoxy-alpha;-D-glucose → H+ + dTDP + maltol  (cytosol)

2126. DTDPKIN-RXN
   ATP + dTDP ⇌ ADP + TTP  (cytosol)
   Genes: GLYMA.07G115900 or GLYMA.03G109500

2127. RXN-14200
   2 H2O + TTP → 2 H+ + 2 phosphate + dTMP  (cytosol)

2128. DTMPKI-RXN
   ATP + dTMP ⇌ ADP + dTDP  (cytosol)
   Genes: GLYMA.13G277200

2129. RXN-14213
   H2O + dTDP → H+ + phosphate + dTMP  (cytosol)

2130. RXN0-5107
   H2O + TTP → H+ + diphosphate + dTMP  (cytosol)

2131. THYMIDINE-TRIPHOSPHATASE-RXN
   H2O + TTP → H+ + phosphate + dTDP  (cytosol)

2132. dTDP-3,4-diketo-2,6-dideoxy-D-glucose 3-ketoreductase
   NAD + dTDP-4-oxo-2,6-dideoxy-alpha;-D-glucose → 2 H+ + NADH + dTDP-(2R,6S)-6-hydroxy-2-methyl-3-oxo-3,6-dihydro-2H-pyran-4-olate  (cytosol)
   Genes: GLYMA.11G214100 or GLYMA.20G172400

2133. dTDP-(2R,6S)-6-hydroxy-2-methyl-3-oxo-3,6-dihydro-2H-pyran-4-olate 3-ketoreductase (dTDP-4-dehydro-2,6-dideoxy-alpha;-D-allose-forming)
   NADP+ + dTDP-4-dehydro-2,6-dideoxy-alpha;-D-allose → 2 H+ + NADPH + dTDP-(2R,6S)-6-hydroxy-2-methyl-3-oxo-3,6-dihydro-2H-pyran-4-olate  (cytosol)
   Genes: GLYMA.05G165200 or GLYMA.08G122600 or GLYMA.02G005200

2134. dTDP-(2R,6S)-6-hydroxy-2-methyl-3-oxo-3,6-dihydro-2H-pyran-4-olate 3-ketoreductase (dTDP-4-dehydro-2,6-dideoxy-alpha;-D-allose-forming)
   NAD + dTDP-4-dehydro-2,6-dideoxy-alpha;-D-allose → 2 H+ + NADH + dTDP-(2R,6S)-6-hydroxy-2-methyl-3-oxo-3,6-dihydro-2H-pyran-4-olate  (cytosol)
   Genes: GLYMA.05G165200 or GLYMA.08G122600 or GLYMA.02G005200

2135. RXN-13008
   NADP+ + 3R-hydroxy-docosapentaenoyl [acp] → H+ + NADPH + a 3-oxo-docosapentaenoyl [acp]  (cytosol)

2136. 2-oxoglutaramate amidase
   H2O + 2-oxoglutaramate → 2-oxoglutarate + ammonium  (cytosol)

2137. RXN-13077
   H+ + H2O + N-methylmyosmine → pseudooxynicotine  (cytosol)

2138. RXN-13142
   (R)-NADPHX ⇌ (S)-NADPHX  (cytosol)
   Genes: GLYMA.04G093600 or GLYMA.06G095500

2139. RXN-13139
   ATP + (S)-NADPHX → H+ + NADPH + phosphate + ADP  (cytosol)
   Genes: GLYMA.17G016200 or GLYMA.07G257800

2140. 2,2'-dihydroxybiphenyl-3-monooxygenase
   H+ + NADH + oxygen + 2,2'-dihydroxybiphenyl → NAD + H2O + 2,2',3-trihydroxybiphenyl  (cytosol)
   Genes: GLYMA.11G248400 or GLYMA.18G008800

2141. trihydroybiphenyl 3'-monooxygenase
   H+ + NADH + oxygen + 2,2',3-trihydroxybiphenyl → NAD + H2O + 2,2',3,3'-tetrahydroxybiphenyl  (cytosol)
   Genes: GLYMA.11G248400 or GLYMA.18G008800

2142. 2-propylphenol-3-monooxygenase
   H+ + NADH + oxygen + 2-propylphenol → NAD + H2O + 3-propylcatechol  (cytosol)
   Genes: GLYMA.11G248400 or GLYMA.18G008800

2143. 2-isopropylphenol-3-monooxygenase
   H+ + NADH + oxygen + 2-isopropylphenol → NAD + H2O + 3-isopropylcatechol  (cytosol)
   Genes: GLYMA.11G248400 or GLYMA.18G008800

2144. RXN-13158
   NAD + (2R,3S)-3-isopropylmalate → NADH + CO2 + 4-methyl-2-oxopentanoate  (cytosol)
   Genes: GLYMA.15G005400 or GLYMA.13G367900 or GLYMA.11G079000

2145. RXN-13163
   (2R,3S)-3-isopropylmalate ⇌ (2S)-2-isopropylmalate  (cytosol)
   Genes: GLYMA.07G032200 or GLYMA.08G210500 or GLYMA.12G176600 or GLYMA.14G217300 or GLYMA.17G256100 or GLYMA.20G199600 or GLYMA.16G057900

2146. RXN-13188
   2 H+ + 3 NADPH + 3 oxygen + 4,4-dimethyl-5alpha;-cholest-7-en-3beta;-ol → 3 NADP+ + 3beta-hydroxy-4beta-methyl-5alpha-cholest-7-ene-4alpha-carboxylate + 4 H2O  (cytosol)
   Genes: GLYMA.02G030900 or GLYMA.01G035200 or GLYMA.01G035100 or GLYMA.09G269200 or GLYMA.05G053300 or GLYMA.05G069500 or GLYMA.17G135800

2147. RXN-13188
   2 H+ + 3 NADH + 3 oxygen + 4,4-dimethyl-5alpha;-cholest-7-en-3beta;-ol → 3 NAD + 3beta-hydroxy-4beta-methyl-5alpha-cholest-7-ene-4alpha-carboxylate + 4 H2O  (cytosol)
   Genes: GLYMA.02G030900 or GLYMA.01G035200 or GLYMA.01G035100 or GLYMA.09G269200 or GLYMA.05G053300 or GLYMA.05G069500 or GLYMA.17G135800

2148. RXN-13191
   2 H+ + 3 NADPH + 3 oxygen + magnesium-protoporphyrin IX 13-monomethyl ester → 3 NADP+ + 5 H2O + 2,4-divinyl protochlorophyllide a  (cytosol)
   Genes: GLYMA.18G049400 or GLYMA.11G201500 or GLYMA.19G123800 or GLYMA.03G119500

2149. RXN-13197
   2 ATP + D-myo-inositol (1,4,5)-trisphosphate → 2 H+ + 2 ADP + D-myo-inositol 1,3,4,5,6-pentakisphosphate  (cytosol)
   Genes: GLYMA.12G240900

2150. propanol dehydrogenase
   NAD + n-propanol → H+ + NADH + propanal  (cytosol)

2151. carbamoyl-phosphate synthase
   2 ATP + ammonium + hydrogen carbonate → 2 H+ + phosphate + 2 ADP + carbamoyl-phosphate  (cytosol)
   Genes: GLYMA.13G328600 or GLYMA.15G045100 or GLYMA.16G089200 or GLYMA.20G057200 or GLYMA.04G171000 or GLYMA.05G188500 or GLYMA.06G150000 or GLYMA.04G216000 or GLYMA.20G148800

2152. RXN-1321
   oxygen + Alpha-linolenate → 13(S)-HPOTE  (cytosol)
   Genes: GLYMA.08G189100 or GLYMA.13G075900 or GLYMA.20G053700 or GLYMA.07G034800 or GLYMA.13G030300 or GLYMA.13G347600 or GLYMA.20G054100 or GLYMA.07G039900 or GLYMA.19G263300 or GLYMA.20G054000 or GLYMA.11G130200 or GLYMA.16G008700 or GLYMA.07G034900 or GLYMA.12G054700 or GLYMA.13G239000 or GLYMA.15G074300 or GLYMA.08G102900 or GLYMA.07G196800 or GLYMA.11G197500 or GLYMA.U039300 or GLYMA.03G264300 or GLYMA.11G130300

2153. RXN-1345
   13(S)-HPOTE → (9Z)-12-oxo-dodec-9-enoate + cis-3-hexenal  (cytosol)
   Genes: GLYMA.12G191400

2154. RXN-1349
   (9Z)-12-oxo-dodec-9-enoate → traumatin  (cytosol)

2155. RXN-12300
   H+ + NADPH + cis-3-hexenal → NADP+ + (3Z)-hex-3-en-ol  (cytosol)
   Genes: GLYMA.03G241400 or GLYMA.10G155300 or GLYMA.20G233000 or GLYMA.16G042000 or GLYMA.07G258200 or GLYMA.19G238900 or GLYMA.03G238800 or GLYMA.03G238900

2156. RXN-1346
   cis-3-hexenal ⇌ trans-2-hexenal  (cytosol)

2157. RXN-12299
   H+ + NADPH + trans-2-hexenal → NADP+ + trans-2-hexenol  (cytosol)
   Genes: GLYMA.03G241400 or GLYMA.01G102900 or GLYMA.10G155300 or GLYMA.20G233000 or GLYMA.19G238900 or GLYMA.03G238800

2158. RXN-1347
   H+ + NADH + cis-3-hexenal → NAD + (3Z)-hex-3-en-ol  (cytosol)

2159. RXN1F-19
   13(S)-HPOTE → H2O + 12,13(S)-epoxylinolenate  (cytosol)
   Genes: GLYMA.14G078600 or GLYMA.17G246500 or GLYMA.04G035000 or GLYMA.09G114800

2160. ALLENE-OXIDE-CYCLASE-RXN
   12,13(S)-epoxylinolenate ⇌ 12-oxo-cis-10,15-phytodienoate  (cytosol)
   Genes: GLYMA.02G099200 or GLYMA.01G086900 or GLYMA.08G256600 or GLYMA.18G280900 or GLYMA.13G047300 or GLYMA.19G044900

2161. 12-OXOPHYTODIENOATE-REDUCTASE-RXN
   H+ + NADPH + 12-oxo-cis-10,15-phytodienoate → NADP+ + 3-oxo-2-(cis-2'-pentenyl)-cyclopentane-1-octanoate  (cytosol)
   Genes: GLYMA.06G017000 or GLYMA.17G261900 or GLYMA.13G109800 or GLYMA.11G007600 or GLYMA.13G109700 or GLYMA.17G209900 or GLYMA.14G223600 or GLYMA.13G186200 or GLYMA.17G049900 or GLYMA.04G184800 or GLYMA.06G016900 or GLYMA.01G235600 or GLYMA.15G223900 or GLYMA.19G057500 or GLYMA.17G050000

2162. RXN-10695
   CoA + 3-oxo-2-(cis-2'-pentenyl)-cyclopentane-1-octanoate + ATP → diphosphate + AMP + OPC8-CoA  (cytosol)
   Genes: GLYMA.05G075200 or GLYMA.09G087100 or GLYMA.10G197800 or GLYMA.05G075100 or GLYMA.11G194500 or GLYMA.12G079600 or GLYMA.09G211100 or GLYMA.20G192100 or GLYMA.06G171900 or GLYMA.04G156600 or GLYMA.01G010000 or GLYMA.14G223200 or GLYMA.20G192000 or GLYMA.10G197900 or GLYMA.19G076100 or GLYMA.19G075800 or GLYMA.04G194200

2163. RXN-10696
   oxygen + OPC8-CoA → hydrogen peroxide + OPC8-trans-2-enoyl-CoA  (cytosol)
   Genes: GLYMA.17G144000 or GLYMA.11G035200 or GLYMA.05G062200 or GLYMA.14G125300 or GLYMA.01G207500

2164. RXN-10697
   H2O + OPC8-trans-2-enoyl-CoA → OPC8-3-hydroxyacyl-CoA  (cytosol)
   Genes: GLYMA.09G191700 or GLYMA.07G085200

2165. RXN-10698
   NAD + OPC8-3-hydroxyacyl-CoA → H+ + NADH + OPC8-3-ketoacyl-CoA  (cytosol)
   Genes: GLYMA.09G191700 or GLYMA.07G085200

2166. RXN-10699
   CoA + OPC8-3-ketoacyl-CoA → acetyl-CoA + OPC6-CoA  (cytosol)
   Genes: GLYMA.20G077000 or GLYMA.10G124700

2167. RXN-10706
   oxygen + OPC6-CoA → hydrogen peroxide + OPC6-trans-2-enoyl-CoA  (cytosol)
   Genes: GLYMA.17G144000 or GLYMA.11G035200 or GLYMA.05G062200 or GLYMA.14G125300 or GLYMA.01G207500

2168. RXN-10704
   H2O + OPC6-trans-2-enoyl-CoA → OPC6-3-hydroxyacyl-CoA  (cytosol)
   Genes: GLYMA.09G191700 or GLYMA.07G085200

2169. RXN-10702
   NAD + OPC6-3-hydroxyacyl-CoA → H+ + NADH + OPC6-3-ketoacyl-CoA  (cytosol)
   Genes: GLYMA.09G191700 or GLYMA.07G085200

2170. RXN-10700
   CoA + OPC6-3-ketoacyl-CoA → acetyl-CoA + OPC4-CoA  (cytosol)
   Genes: GLYMA.20G077000 or GLYMA.10G124700

2171. RXN-10707
   oxygen + OPC4-CoA → hydrogen peroxide + OPC4-trans-2-enoyl-CoA  (cytosol)
   Genes: GLYMA.17G144000 or GLYMA.11G035200 or GLYMA.05G062200 or GLYMA.14G125300 or GLYMA.01G207500

2172. RXN-10705
   H2O + OPC4-trans-2-enoyl-CoA → OPC4-3-hydroxyacyl-CoA  (cytosol)
   Genes: GLYMA.09G191700 or GLYMA.07G085200

2173. RXN-10703
   NAD + OPC4-3-hydroxyacyl-CoA → H+ + NADH + OPC4-3-ketoacyl-CoA  (cytosol)
   Genes: GLYMA.09G191700 or GLYMA.07G085200

2174. RXN-10701
   CoA + OPC4-3-ketoacyl-CoA → acetyl-CoA + jasmonoyl-CoA  (cytosol)
   Genes: GLYMA.20G077000 or GLYMA.10G124700

2175. RXN-10708
   H2O + jasmonoyl-CoA → H+ + CoA + (+)-7-iso-jasmonate  (cytosol)

2176. RXN-745
   (+)-7-iso-jasmonate → (-)-jasmonate  (cytosol)

2177. RXN-10435
   L-Isoleucine + ATP + (-)-jasmonate → H+ + diphosphate + AMP + (-)-jasmonoyl-L-isoleucine  (cytosol)
   Genes: GLYMA.06G115100 or GLYMA.04G247600 or GLYMA.08G197300 or GLYMA.08G196900 or GLYMA.18G132000 or GLYMA.08G292000 or GLYMA.15G022300 or GLYMA.08G196800 or GLYMA.07G013100 or GLYMA.08G197200 or GLYMA.08G197100 or GLYMA.13G352400 or GLYMA.07G013300 or GLYMA.08G197000 or GLYMA.07G013200

2178. RXN-10454
   (-)-jasmonoyl-L-isoleucine → (+)-7-iso-jasmonoyl-L-isoleucine  (cytosol)

2179. RXN-12421
   H+ + NADPH + oxygen + (+)-7-iso-jasmonoyl-L-isoleucine → NADP+ + H2O + (3R, 7S)-12-hydroxy-jasmonoyl-L-isoleucine  (cytosol)
   Genes: GLYMA.19G162100 or GLYMA.03G122300 or GLYMA.19G090800 or GLYMA.03G160300 or GLYMA.01G112400 or GLYMA.13G120500 or GLYMA.03G160100 or GLYMA.03G077600 or GLYMA.16G057100 or GLYMA.03G077800 or GLYMA.03G160200

2180. RXN1F-28
   S-adenosyl-L-methionine + (-)-jasmonate → S-adenosyl-L-homocysteine + methyl jasmonate  (cytosol)
   Genes: GLYMA.17G252700 or GLYMA.14G072300

2181. 15-tetracosenoate-mdash;CoA ligase
   CoA + ATP + (15Z)-tetracosenoate → diphosphate + AMP + (Z)-15-tetracosenoyl-CoA  (cytosol)

2182. RXN-13323
   2 2-cis,6-trans,10-trans-geranylgeranyl diphosphate → 2 diphosphate + 15-cis-phytoene  (cytosol)
   Genes: GLYMA.18G000600 or GLYMA.02G283400 or GLYMA.11G256400 or GLYMA.14G209700 or GLYMA.02G240200 or GLYMA.08G306200 or GLYMA.18G111900 or GLYMA.18G121500 or GLYMA.14G031200

2183. RXN-13371
   H2O + 2-oxo-3-(5-oxofuran-2-ylidene)propanoate → H+ + maleylpyruvate  (cytosol)
   Genes: GLYMA.06G307800 or GLYMA.12G192200

2184. RXN-13397
   2 H+ + 2 NADPH + 2 oxygen + (-)-vetispiradiene → 2 NADP+ + 3 H2O + solavetivone  (cytosol)
   Genes: GLYMA.10G114600 or GLYMA.17G125200 or GLYMA.10G115900 or GLYMA.11G062600 or GLYMA.11G062500 or GLYMA.01G179400 or GLYMA.02G298600 or GLYMA.14G015100 or GLYMA.10G114700 or GLYMA.01G179700 or GLYMA.15G050300 or GLYMA.02G156000 or GLYMA.10G115400 or GLYMA.01G179500 or GLYMA.01G179600 or GLYMA.07G267000 or GLYMA.08G109900 or GLYMA.10G116000 or GLYMA.20G006700 or GLYMA.04G189700 or GLYMA.11G062800 or GLYMA.02G156100 or GLYMA.10G116200 or GLYMA.10G115200 or GLYMA.02G298700 or GLYMA.07G267100 or GLYMA.01G217000 or GLYMA.11G062700 or GLYMA.08G182100 or GLYMA.17G007200 or GLYMA.02G235300 or GLYMA.10G115500 or GLYMA.10G115300 or GLYMA.02G298800 or GLYMA.10G115700

2185. beta;-amyrin 30-monooxygenase
   NADP+ + H2O + 30-hydroxy-beta;-amyrin → H+ + NADPH + oxygen + beta;-amyrin  (cytosol)
   Genes: GLYMA.13G261700 or GLYMA.15G243300 or GLYMA.15G244300 or GLYMA.13G262000 or GLYMA.15G245100 or GLYMA.06G227400 or GLYMA.08G238100 or GLYMA.06G227300 or GLYMA.06G238500 or GLYMA.13G277100 or GLYMA.13G262100 or GLYMA.15G245300 or GLYMA.15G244200 or GLYMA.09G102200

2186. alpha;-amyrin 28-monooxygenase
   H+ + NADPH + oxygen + alpha;-amyrin → NADP+ + H2O + uvaol  (cytosol)
   Genes: GLYMA.05G170400 or GLYMA.05G166900 or GLYMA.08G026900 or GLYMA.08G243600 or GLYMA.05G220500 or GLYMA.08G128600

2187. uvaol dehydrogenase
   H+ + NADPH + oxygen + uvaol → NADP+ + 2 H2O + ursolic aldehyde  (cytosol)
   Genes: GLYMA.05G170400 or GLYMA.05G166900 or GLYMA.08G026900 or GLYMA.08G243600 or GLYMA.05G220500 or GLYMA.08G128600

2188. ursolic aldehyde 28-monooxygenase
   H+ + NADPH + oxygen + ursolic aldehyde → NADP+ + H2O + ursolate  (cytosol)
   Genes: GLYMA.05G170400 or GLYMA.05G166900 or GLYMA.08G026900 or GLYMA.08G243600 or GLYMA.05G220500 or GLYMA.08G128600

2189. RXN-13587
   NADP+ + ecgonine methyl ester ⇌ 2 H+ + NADPH + methyl ecgonone  (cytosol)
   Genes: GLYMA.16G219500 or GLYMA.09G169700 or GLYMA.16G219600 or GLYMA.09G170000 or GLYMA.16G219400 or GLYMA.09G169900 or GLYMA.07G167700

2190. trans-delta;2-decenoyl-CoA hydratase
   H2O + trans-delta;2-decenoyl-CoA → (S)-3-hydroxydecanoyl-CoA  (cytosol)

2191. (S)-3-hydroxydecanoyl-CoA dehydrogenase
   NAD + (S)-3-hydroxydecanoyl-CoA → H+ + NADH + 3-oxodecanoyl-CoA  (cytosol)

2192. spinosyn tricyclic macrolactone synthase
   11-dehydro-15-oxo spinosyn macrolactone ⇌ spinosyn tricyclic macrolactone  (cytosol)
   Genes: GLYMA.04G170300 or GLYMA.06G193300

2193. 4-hydroxy-L-isoleucine dehydrogenase
   NAD + (2S,3R,4S)-4-hydroxy-L-isoleucine → H+ + NADH + (2S,3R)-2-amino-3-methyl-4-ketopentanoate  (cytosol)
   Genes: GLYMA.01G147100

2194. RXN-13675
   H2O + 4-hydroxy-2-nonenal-glutathione conjugate → L-glutamate + 4-hydroxy-2-nonenal-[Cys-Gly] conjugate  (cytosol)

2195. 24,25-dihydrolanosterol 14-demethylase
   2 H+ + 3 NADPH + 3 oxygen + 24,25-dihydrolanosterol → 3 NADP+ + 4 H2O + Formate + 4,4-dimethyl-5-alpha;-cholesta-8,14-dien-3-beta;-ol  (cytosol)

2196. RXN-13721
   H2O + 3-hydroxy-isobutanoyl-CoA → H+ + CoA + 3-hydroxy-isobutyrate  (cytosol)
   Genes: GLYMA.16G209300 or GLYMA.08G040000 or GLYMA.05G232600 or GLYMA.03G117300 or GLYMA.18G109900 or GLYMA.08G307800 or GLYMA.14G102600 or GLYMA.17G222800 or GLYMA.16G080900

2197. 4-hydroxy-tetrahydrodipicolinate reductase
   H+ + NADPH + (2S,4S)-4-hydroxy-2,3,4,5-tetrahydrodipicolinate → NADP+ + H2O + (S)-2,3,4,5-tetrahydrodipicolinate  (cytosol)
   Genes: GLYMA.20G155600 or GLYMA.08G268200 or GLYMA.10G238800 or GLYMA.07G060300 or GLYMA.16G028900

2198. RXN-4821
   H+ + H2O + (S)-2,3,4,5-tetrahydrodipicolinate ⇌ L-alpha;-amino-epsilon;-keto-pimelate  (cytosol)

2199. RXN-14026
   H2O + CMP → phosphate + cytidine  (cytosol)
   Genes: GLYMA.10G195000

2200. CYTIDEAM2-RXN
   H+ + H2O + cytidine → ammonium + uridine  (cytosol)
   Genes: GLYMA.07G129300 or GLYMA.08G029000 or GLYMA.04G154700 or GLYMA.05G222300

2201. CYTIDINEKIN-RXN
   GTP + cytidine → H+ + GDP + CMP  (cytosol)

2202. CYTIKIN-RXN
   ATP + cytidine → H+ + ADP + CMP  (cytosol)

2203. RXN-14073
   H2O + glycerophosphoglycerol → H+ + sn-glycerol 3-phosphate + Glycerol  (cytosol)

2204. pinocembrin 2-hydroxylase
   H+ + NADPH + oxygen + (2S)-pinocembrin → NADP+ + H2O + 2,5,7-trihydroxyflavanone  (cytosol)

2205. 2-hydroxypinocembrin tautomerase
   H+ + 2,5,7-trihydroxyflavanone ⇌ 2,5,7-trihydroxyflavanone dibenzoylmethane tautomer  (cytosol)

2206. beta;-L-arabinofuranosidase
   H2O + beta;-L-arabinofuranosyl-(1rarr;2)-beta;-L-arabinofuranose → 2 beta;-L-arabinofuranose  (cytosol)
   Genes: GLYMA.15G033000 or GLYMA.11G131600

2207. RXN-14093
   ATP + 2'-deoxycytidine → H+ + ADP + dCMP  (cytosol)

2208. RXN-14140
   H2O + GTP → H+ + diphosphate + GMP  (cytosol)

2209. RXN-14166
   (E)-2,4-dihydroxycinnamate ⇌ (Z)-2,4-dihydroxycinnamate  (cytosol)

2210. hexanoyl-CoA synthetase
   CoA + ATP + hexanoate → diphosphate + AMP + hexanoyl-CoA  (cytosol)

2211. RXN-14188
   H2O + 5-hydroxy-CTP → H+ + diphosphate + 5-hydroxy-CMP  (cytosol)

2212. RXN-14201
   2 H2O + GTP → 2 H+ + 2 phosphate + GMP  (cytosol)

2213. RXN-14228
   ATP + dIDP → ADP + dITP  (cytosol)

2214. RXN0-1602
   H2O + dITP → H+ + diphosphate + dIMP  (cytosol)

2215. baicalein peroxidase
   hydrogen peroxide + baicalein → 2 H2O + 6,7-dehydrobaicalein  (cytosol)
   Genes: GLYMA.06G137900 or GLYMA.02G008900 or GLYMA.09G284700 or GLYMA.12G211900 or GLYMA.10G009600 or GLYMA.10G009400 or GLYMA.18G021800 or GLYMA.20G001400

2216. (S)-3-hydroxyoctanoyl-CoA dehydrogenase
   NAD + (S)-3-hydroxyoctanoyl-CoA → H+ + NADH + 3-oxooctanoyl-CoA  (cytosol)

2217. RXN-14396
   hydroxymethylbilane → H2O + uroporphyrinogen-I  (cytosol)

2218. delphinidin 3-(6"-malonyl)glucoside-3',5'-diglucoside-6"'-p-coumaroyltransferase
   1-O-(4-coumaroyl)-beta;-D-glucose + ternatin C5 → beta;-D-glucose + ternatin C3  (cytosol)
   Genes: GLYMA.06G181700 or GLYMA.03G070300 or GLYMA.15G090300 or GLYMA.13G221900 or GLYMA.06G047400 or GLYMA.05G085800

2219. RXN-14505
   H2O + L-threonine 3-O-phosphate → phosphate + L-Threonine  (cytosol)
   Genes: GLYMA.13G060200 or GLYMA.19G026600

2220. RXN-15122
   L-Threonine → H+ + H2O + (2Z)-2-aminobut-2-enoate  (cytosol)

2221. low-specificity L-threonine aldolase
   L-Threonine → Acetaldehyde + Glycine  (cytosol)
   Genes: GLYMA.03G250800 or GLYMA.20G223200 or GLYMA.10G166000

2222. RXN-14536
   NADP+ + (S)-2-chloropropanoate → H+ + NADPH + 2-chloroacrylate  (cytosol)
   Genes: GLYMA.13G245400

2223. RXN-1461
   H2O + sucrose → beta;-D-fructofuranose + alpha;-D-glucose  (vacuole)
   Genes: GLYMA.08G143500 or GLYMA.05G185500 or GLYMA.20G095200 or GLYMA.03G230400 or GLYMA.07G236000 or GLYMA.10G145600 or GLYMA.19G227300 or GLYMA.17G037400 or GLYMA.09G088100 or GLYMA.04G005700

2224. RXN-14754
   H+ + NADPH + oxygen + (S)-sakuranetin → NADP+ + H2O + carthamidin-7-methyl ether  (cytosol)
   Genes: GLYMA.13G068800 or GLYMA.19G014800 or GLYMA.04G035400 or GLYMA.04G035500 or GLYMA.13G285300 or GLYMA.19G014600 or GLYMA.19G014700 or GLYMA.19G015300 or GLYMA.19G015200 or GLYMA.06G035200 or GLYMA.06G035300 or GLYMA.13G068500 or GLYMA.06G035400 or GLYMA.19G015000 or GLYMA.01G135200 or GLYMA.15G203500 or GLYMA.02G078800 or GLYMA.04G035300

2225. RXN-14760
   NADP+ + UDP-N-acetyl-beta;-L-pneumosamine → H+ + NADPH + UDP-2-acetamido-2,6-dideoxy-beta;-L-lyxo-4-hexulose  (cytosol)
   Genes: GLYMA.19G122400

2226. RXN-14760
   NAD + UDP-N-acetyl-beta;-L-pneumosamine → H+ + NADH + UDP-2-acetamido-2,6-dideoxy-beta;-L-lyxo-4-hexulose  (cytosol)
   Genes: GLYMA.19G122400

2227. ecdysone-phosphate phosphatase
   H2O + ecdysone 22-phosphate → phosphate + ecdysone  (cytosol)
   Genes: GLYMA.08G339000

2228. RXN-14767
   NADP+ + UDP-N-acetyl-alpha;-D-quinovosamine → H+ + NADPH + UDP-2-acetamido-2,6-dideoxy-alpha;-D-xylo-hex4-ulose  (cytosol)
   Genes: GLYMA.12G036900

2229. RXN-14767
   NAD + UDP-N-acetyl-alpha;-D-quinovosamine → H+ + NADH + UDP-2-acetamido-2,6-dideoxy-alpha;-D-xylo-hex4-ulose  (cytosol)
   Genes: GLYMA.12G036900

2230. RXN-14816
   alpha;-D-galactose 6-phosphate ⇌ beta;-D-galactose 6-phosphate  (cytosol)
   Genes: GLYMA.01G173300 or GLYMA.19G252700 or GLYMA.01G223900 or GLYMA.19G003300 or GLYMA.07G003000 or GLYMA.08G223600 or GLYMA.19G057200 or GLYMA.15G163600 or GLYMA.03G255100 or GLYMA.09G057300 or GLYMA.17G061300 or GLYMA.13G098500 or GLYMA.11G069800 or GLYMA.11G019200 or GLYMA.18G157000

2231. RXN-14879
   (S)-coclaurine + an unknown oxygen source → 6-O-methylnorlaudanosoline  (cytosol)

2232. RXN-14904
   alpha;-D-ribofuranose ⇌ beta;-D-ribofuranose  (cytosol)

2233. RXN0-5305
   beta;-D-ribofuranose ⇌ aldehydo-D-ribose  (cytosol)

2234. RXN-14912
   H2O + 1-18:1-2-16:0-monogalactosyldiacylglycerol → H+ + oleate + sn-1-lyso-2-16:0-monogalactosyldiacylglycerol  (cytosol)
   Genes: GLYMA.19G215200 or GLYMA.02G013700 or GLYMA.03G256900 or GLYMA.19G255100 or GLYMA.03G218400 or GLYMA.10G014400 or GLYMA.07G056800

2235. RXN-14921
   delta;-tocotrienol → 2-methyl-6-geranylgeranyl-1,4-benzoquinol  (cytosol)
   Genes: GLYMA.04G082300 or GLYMA.06G084100 or GLYMA.04G082500

2236. RXN-14922
   gamma;-tocotrienol → 2,3-dimethyl-6-geranylgeranyl-1,4-benzoquinol  (cytosol)
   Genes: GLYMA.04G082300 or GLYMA.06G084100 or GLYMA.04G082500

2237. RXN-14978
   H+ + NADPH + oxygen + protopanaxadiol → NADP+ + H2O + protopanaxatriol  (cytosol)
   Genes: GLYMA.08G274500

2238. RXN-14994
   NADP+ + UDP-N-acetyl-beta;-L-pneumosamine → H+ + NADPH + UDP-2-acetamido-2,6-dideoxy-beta;-L-arabino-hexul-4-ose  (cytosol)
   Genes: GLYMA.19G122400

2239. RXN-14759
   UDP-2-acetamido-2,6-dideoxy-beta;-L-arabino-hexul-4-ose → UDP-2-acetamido-2,6-dideoxy-beta;-L-lyxo-4-hexulose  (cytosol)
   Genes: GLYMA.19G122400

2240. RXN-14994
   NAD + UDP-N-acetyl-beta;-L-pneumosamine → H+ + NADH + UDP-2-acetamido-2,6-dideoxy-beta;-L-arabino-hexul-4-ose  (cytosol)
   Genes: GLYMA.19G122400

2241. RXN-14995
   H2O + 5-phospho-alpha;-D-ribose 1,2-cyclic phosphate → H+ + D-ribofuranose 2,5-bisphosphate  (cytosol)
   Genes: GLYMA.17G217500 or GLYMA.08G073700 or GLYMA.17G217400 or GLYMA.05G118600

2242. RXN-14996
   H2O + D-ribofuranose 2,5-bisphosphate → phosphate + D-ribofuranose 5-phosphate  (cytosol)
   Genes: GLYMA.17G217500 or GLYMA.08G073700 or GLYMA.17G217400 or GLYMA.05G118600

2243. RXN-15029
   H+ + NADPH + oxygen + aurachin C → NADP+ + H2O + aurachin C epoxide  (cytosol)
   Genes: GLYMA.11G037100 or GLYMA.01G205700 or GLYMA.17G206700 or GLYMA.10G282200

2244. RXN-15029
   H+ + NADH + oxygen + aurachin C → NAD + H2O + aurachin C epoxide  (cytosol)
   Genes: GLYMA.11G037100 or GLYMA.01G205700 or GLYMA.17G206700 or GLYMA.10G282200

2245. acylglycerone phosphate reductase
   H+ + NADPH + 1-oleoyl-2-lyso-glycerone phosphate → NADP+ + 1-oleyl-2-lyso-phosphatidate  (cytosol)
   Genes: GLYMA.05G108500 or GLYMA.11G237300

2246. RXN-15125
   L-Serine → H+ + H2O + 2-aminoprop-2-enoate  (cytosol)
   Genes: GLYMA.08G013500 or GLYMA.05G206600

2247. 3-oxo-palmitate decarboxylase
   H+ + 3-oxo-palmitate → CO2 + 2-pentadecanone  (cytosol)
   Genes: GLYMA.07G117900 or GLYMA.07G118000 or GLYMA.11G059500 or GLYMA.01G182700 or GLYMA.11G059400 or GLYMA.01G181300

2248. RXN-15297
   ATP + 6-deoxy-6-sulfo-D-fructose → H+ + ADP + 6-deoxy-6-sulfo-D-fructose 1-phosphate  (cytosol)
   Genes: GLYMA.03G169300 or GLYMA.19G170600 or GLYMA.13G128400

2249. RXN-15325
   2 H+ + 2 NADPH + 2 oxygen + miltiradiene → 2 NADP+ + 3 H2O + ferruginol  (cytosol)
   Genes: GLYMA.18G222800

2250. cyanidin 3,7-diglucoside acyltransferase
   1-O-4-hydroxybenzoyl-beta;-D-glucose + cyanidin 3,7-di-O-beta;-D-glucoside → beta;-D-glucose + cyanidin 3-O-glucoside-7-O-(6-O-(p-hydroxybenzoyl)-glucoside)  (cytosol)
   Genes: GLYMA.20G043400 or GLYMA.13G075200

2251. cyanidin 3-glucoside 7-O-(6-O-(p-hydroxybenzoyl)-glucoside glucosyltransferase
   1-O-4-hydroxybenzoyl-beta;-D-glucose + cyanidin 3-O-glucoside-7-O-(6-O-(p-hydroxybenzoyl)-glucoside) → H+ + 4-hydroxybenzoate + cyanidin 3-O-glucoside-7-O-(6-O-(4-O-(glucosyl)-oxybenzoyl)-glucoside)  (cytosol)

2252. cyanidin 3-O-glucoside-7-O-(6-O-(4-O-(glucosyl)-oxybenzoyl)-glucoside) acyltransferase
   1-O-4-hydroxybenzoyl-beta;-D-glucose + cyanidin 3-O-glucoside-7-O-(6-O-(4-O-(glucosyl)-oxybenzoyl)-glucoside) → beta;-D-glucose + cyanidin 3-O-glucoside-7-O-(6-O-(4-O-(6-O-(p-hydroxybenzoyl)-glucosyl)-oxybenzoyl)-glucoside)  (cytosol)
   Genes: GLYMA.20G043400 or GLYMA.13G075200

2253. 3beta;-hydroxy-12,15-cassadiene-11-one monooxygenase
   H+ + NADPH + oxygen + 3beta;-hydroxy-12,15-cassadiene-11-one → NADP+ + H2O + 2beta;,3beta;-dihydroxy-12,15-cassadiene-11-one  (cytosol)
   Genes: GLYMA.20G053900

2254. ent-cassa-12,15-diene hydroxylase
   H+ + NADPH + oxygen + ent-cassa-12,15-diene → NADP+ + H2O + 3alpha;-hydroxy-ent-cassadiene  (cytosol)

2255. 1,3,7-trimethyl-5-hydroxyisourate hydrolase
   H2O + 1,3,7-trimethyl-5-hydroxyisourate → H+ + 3,6,8-trimethyl-2-oxo-4-hydroxy-4-carboxy-5-ureidoimidazoline  (cytosol)

2256. ent-cassadiene 2-hydroxylase
   H+ + NADPH + oxygen + ent-cassa-12,15-diene → NADP+ + H2O + 2alpha;-hydroxy-ent-cassadiene  (cytosol)
   Genes: GLYMA.20G053900

2257. linuron hydrolase
   H2O + linuron → CO2 + 3,4-dichloroaniline + N,O-dimethylhydroxylamine  (cytosol)
   Genes: GLYMA.13G197200 or GLYMA.15G235400

2258. RXN-15651
   2-oxoglutaramate → 2-hydroxy-5-oxoproline  (cytosol)

2259. RXN-2222
   oxygen + 3-methylsulfinylpropyl-glucosinolate → H+ + methanesulfonate + 2-propenyl-glucosinolate  (cytosol)

2260. RXN-2962
   NADP+ + S-hydroxymethylglutathione → H+ + NADPH + S-formylglutathione  (cytosol)
   Genes: GLYMA.19G170100 or GLYMA.10G041000 or GLYMA.13G127900 or GLYMA.03G168700

2261. RXN-2962
   NAD + S-hydroxymethylglutathione → H+ + NADH + S-formylglutathione  (cytosol)
   Genes: GLYMA.19G170100 or GLYMA.10G041000 or GLYMA.13G127900 or GLYMA.03G168700

2262. RXN-4310
   H2O + trans-zeatin riboside triphosphate → 2 H+ + phosphate + trans-zeatin riboside diphosphate  (cytosol)

2263. RXN-4312
   H2O + trans-zeatin riboside diphosphate → H+ + phosphate + trans-zeatin riboside monophosphate  (cytosol)

2264. RXN-4314
   H2O + trans-zeatin riboside monophosphate → D-ribofuranose 5-phosphate + trans-zeatin  (cytosol)
   Genes: GLYMA.14G099500 or GLYMA.10G089000 or GLYMA.04G052600 or GLYMA.12G076700 or GLYMA.16G109500 or GLYMA.17G227200 or GLYMA.03G200800 or GLYMA.13G140900 or GLYMA.19G182100 or GLYMA.13G324700 or GLYMA.02G198300 or GLYMA.10G078500 or GLYMA.19G198400 or GLYMA.11G145100 or GLYMA.09G229100 or GLYMA.06G025200 or GLYMA.14G097200 or GLYMA.14G218100 or GLYMA.04G025100 or GLYMA.10G053800 or GLYMA.12G174900 or GLYMA.17G257200 or GLYMA.03G181300 or GLYMA.06G053000

2265. RXN-4661
   H+ + H2O + FAD + trans-zeatin → adenine + FADH2 + 3-methyl-4-trans-hydroxy-2-butenal  (cytosol)
   Genes: GLYMA.15G170300 or GLYMA.13G104600 or GLYMA.09G063700 or GLYMA.09G063900 or GLYMA.17G054600 or GLYMA.09G063500 or GLYMA.17G054500 or GLYMA.13G104700

2266. RXN-4542
   H2O + cis-zeatin riboside monophosphate → phosphate + cis-zeatin riboside  (cytosol)

2267. RXN-4541
   H2O + cis-zeatin riboside → D-ribofuranose + cis-zeatin  (cytosol)

2268. RXN-4662
   H+ + H2O + FAD + cis-zeatin → adenine + FADH2 + 3-methyl-4-cis-hydroxy-2-butenal  (cytosol)
   Genes: GLYMA.03G133300 or GLYMA.19G135100

2269. RXN-4605
   phenylacetothiohydroximate + UDP-D-glucose → UDP + benzyl-desulfoglucosinolate  (cytosol)
   Genes: GLYMA.02G029900 or GLYMA.01G036000

2270. RXN-4641
   H+ + H2O + FAD + isopentenyl adenosine → 3-methyl-2-butenal + adenosine + FADH2  (cytosol)
   Genes: GLYMA.03G133300 or GLYMA.19G135100

2271. RXN-4681
   H+ + H2O + FAD + trans-zeatin riboside → adenosine + FADH2 + 3-methyl-4-trans-hydroxy-2-butenal  (cytosol)
   Genes: GLYMA.03G133300 or GLYMA.19G135100

2272. 5-epiaristolochene 1-hydroxylase
   H+ + NADPH + oxygen + (+)-5-epi-aristolochene → NADP+ + H2O + 3-deoxy-capsidiol  (cytosol)
   Genes: GLYMA.18G080100

2273. 3-deoxycapsidiol 3-hydroxylase
   H+ + NADPH + oxygen + 3-deoxy-capsidiol → NADP+ + H2O + capsidiol  (cytosol)
   Genes: GLYMA.18G080100

2274. 5-epi-aristolochene 3-hydroxylase
   H+ + NADPH + oxygen + (+)-5-epi-aristolochene → NADP+ + H2O + 1-deoxy-capsidiol  (cytosol)
   Genes: GLYMA.18G080100

2275. 1-deoxycapsidiol 1-hydroxylase
   H+ + NADPH + oxygen + 1-deoxy-capsidiol → NADP+ + H2O + capsidiol  (cytosol)
   Genes: GLYMA.18G080100

2276. (-)-vetispiradiene monooxygenase
   H+ + NADPH + oxygen + (-)-vetispiradiene → NADP+ + H2O + solavetivol  (cytosol)
   Genes: GLYMA.10G114600 or GLYMA.17G125200 or GLYMA.10G115900 or GLYMA.11G062600 or GLYMA.11G062500 or GLYMA.01G179400 or GLYMA.02G298600 or GLYMA.14G015100 or GLYMA.10G114700 or GLYMA.01G179700 or GLYMA.15G050300 or GLYMA.02G156000 or GLYMA.10G115400 or GLYMA.01G179500 or GLYMA.01G179600 or GLYMA.07G267000 or GLYMA.08G109900 or GLYMA.10G116000 or GLYMA.20G006700 or GLYMA.04G189700 or GLYMA.11G062800 or GLYMA.02G156100 or GLYMA.10G116200 or GLYMA.10G115200 or GLYMA.02G298700 or GLYMA.07G267100 or GLYMA.01G217000 or GLYMA.11G062700 or GLYMA.08G182100 or GLYMA.17G007200 or GLYMA.02G235300 or GLYMA.10G115500 or GLYMA.10G115300 or GLYMA.02G298800 or GLYMA.10G115700

2277. solavetivol monooxygenase
   H+ + NADPH + oxygen + solavetivol → NADP+ + 2 H2O + solavetivone  (cytosol)
   Genes: GLYMA.10G114600 or GLYMA.17G125200 or GLYMA.10G115900 or GLYMA.11G062600 or GLYMA.11G062500 or GLYMA.01G179400 or GLYMA.02G298600 or GLYMA.14G015100 or GLYMA.10G114700 or GLYMA.01G179700 or GLYMA.15G050300 or GLYMA.02G156000 or GLYMA.10G115400 or GLYMA.01G179500 or GLYMA.01G179600 or GLYMA.07G267000 or GLYMA.08G109900 or GLYMA.10G116000 or GLYMA.20G006700 or GLYMA.04G189700 or GLYMA.11G062800 or GLYMA.02G156100 or GLYMA.10G116200 or GLYMA.10G115200 or GLYMA.02G298700 or GLYMA.07G267100 or GLYMA.01G217000 or GLYMA.11G062700 or GLYMA.08G182100 or GLYMA.17G007200 or GLYMA.02G235300 or GLYMA.10G115500 or GLYMA.10G115300 or GLYMA.02G298800 or GLYMA.10G115700

2278. valine N-monooxygenase
   NADPH + oxygen + L-Valine → NADP+ + H2O + N-hydroxy-L-valine  (cytosol)
   Genes: GLYMA.18G052200 or GLYMA.20G065100 or GLYMA.11G197800 or GLYMA.11G197400 or GLYMA.13G051600 or GLYMA.11G197300 or GLYMA.20G065000

2279. N-hydroxy-L-valine N-monooxygenase
   H+ + NADPH + oxygen + N-hydroxy-L-valine → NADP+ + H2O + N,N-dihydroxy-L-valine  (cytosol)
   Genes: GLYMA.18G052200 or GLYMA.20G065100 or GLYMA.11G197800 or GLYMA.11G197400 or GLYMA.13G051600 or GLYMA.11G197300 or GLYMA.20G065000

2280. N,N-dihydroxy-L-valine carboxy-lyase
   H+ + N,N-dihydroxy-L-valine → CO2 + H2O + (E)-2-methylpropanal-oxime  (cytosol)
   Genes: GLYMA.20G065100 or GLYMA.18G052200 or GLYMA.13G051600 or GLYMA.11G197400 or GLYMA.11G197800 or GLYMA.20G065000 or GLYMA.11G197300

2281. RXN-5164
   NADP+ + (+)-isomenthone → H+ + NADPH + (+)-pulegone  (cytosol)
   Genes: GLYMA.08G235500 or GLYMA.20G101300 or GLYMA.07G211500

2282. RXN-5641
   H+ + L-Serine → CO2 + ethanolamine  (cytosol)
   Genes: GLYMA.20G165900 or GLYMA.15G050600 or GLYMA.03G071300 or GLYMA.10G227600 or GLYMA.10G226200 or GLYMA.18G290500 or GLYMA.20G166000 or GLYMA.08G076400 or GLYMA.10G226100 or GLYMA.08G181700

2283. RXN-5682
   NADP + L-arogenate → NADPH + CARBON-DIOXIDE_p + L-Tyrosine  (plastid)
   Genes: GLYMA.13G095900 or GLYMA.18G023100 or GLYMA.11G233900 or GLYMA.13G055500 or GLYMA.17G122300 or GLYMA.05G014000 or GLYMA.14G125400 or GLYMA.14G055300

2284. NADP phosphatase
   NADP+ + H2O → NAD + phosphate  (cytosol)

2285. RXN-6383
   H2O + acryloyl-CoA → 3-hydroxypropanoyl-CoA  (mitochondrion)

2286. RXN-6384
   H2O + 3-hydroxypropanoyl-CoA → H+ + CoA + 3-HYDROXY-PROPIONATE_m  (mitochondrion)

2287. 3-HYDROXYPROPIONATE-DEHYDROGENASE-RXN
   NAD+ + 3-HYDROXY-PROPIONATE_m → H+ + NADH + malonate semialdehyde  (mitochondrion)

2288. RXN-11213
   NAD+ + CoA + H2O + malonate semialdehyde → H+ + NADH + acetyl-CoA + hydrogen carbonate  (mitochondrion)

2289. RXN-6562
   H2O + 2-oxosuccinamate → Oxaloacetate + ammonium  (cytosol)

2290. p-cymene methyl hydroxylase
   H+ + NADH + oxygen + p-cymene → NAD + H2O + p-cumic alcohol  (cytosol)
   Genes: GLYMA.20G123700

2291. RXN_6903_p
   NADPH + H+ + succinate semialdehyde → NADP + 4-hydroxybutanoate  (plastid)

2292. RXN-7002
   H+ + dihydrolipoate + ribose-1-arsenate → D-ribofuranose + arsenite + (R)-lipoate  (cytosol)
   Genes: GLYMA.19G185200

2293. lipoate adenylyl transferase
   H+ + ATP + (R)-lipoate → diphosphate + lipoyl-adenylate  (cytosol)
   Genes: GLYMA.09G236600

2294. RXN-715
   H+ + NADPH + oxygen + 6-oxocampestanol → NADP+ + H2O + cathasterone  (cytosol)
   Genes: GLYMA.02G057500 or GLYMA.16G068100 or GLYMA.01G120600 or GLYMA.01G175500 or GLYMA.11G067700

2295. RXN-720
   H+ + NADPH + oxygen + castasterone → NADP+ + H2O + brassinolide  (cytosol)
   Genes: GLYMA.13G052900 or GLYMA.19G033900 or GLYMA.08G250000 or GLYMA.18G272300

2296. RXNQT-4397
   UDP-alpha;-D-glucose + brassinolide → H+ + UDP + brassinolide-23-O-glucoside  (cytosol)
   Genes: GLYMA.19G187400 or GLYMA.18G274400 or GLYMA.03G187200 or GLYMA.19G187700 or GLYMA.10G062600 or GLYMA.19G187000 or GLYMA.03G187400 or GLYMA.19G187500 or GLYMA.19G187100 or GLYMA.10G062300 or GLYMA.16G073900

2297. RXN-7224
   H+ + NADPH + 2'-hydroxygenistein → NADP+ + dalbergioidin  (cytosol)

2298. RXN-7488
   CoA + ATP + 3-hydroxybenzoate → 3-hydroxybenzoyl-CoA + diphosphate + AMP  (cytosol)

2299. RXN-7573
   2 H+ + NADH + oxygen + 6-hydroxynicotinate → NAD + CO2 + H2O + 2,5-dihydroxypyridine  (cytosol)
   Genes: GLYMA.14G127200

2300. RXN-7703
   NADPH + H2O → NADH + phosphate  (cytosol)

2301. RXN-7733
   H2 + methanophenazine → dihydromethanophenazine  (cytosol)
   Genes: GLYMA.18G155400 or GLYMA.08G367600

2302. RXN-7738
   H2O + chlorophyll a → H+ + phytol + chlorophyllide a  (cytosol)
   Genes: GLYMA.07G097000 or GLYMA.10G003200 or GLYMA.09G181000

2303. RXN-13398
   3 H+ + 2 NADPH + 2 oxygen + chlorophyllide a → 2 NADP+ + 3 H2O + chlorophyllide b  (cytosol)
   Genes: GLYMA.15G215900 or GLYMA.04G249400 or GLYMA.06G113500 or GLYMA.13G078400 or GLYMA.14G150600

2304. RXN-5286
   NADP+ + chlorophyllide a → H+ + NADPH + divinylchlorophyllide a  (cytosol)
   Genes: GLYMA.13G215400 or GLYMA.15G097700 or GLYMA.08G226600 or GLYMA.07G000500 or GLYMA.04G001500

2305. RXN-7739
   3 H+ + chlorophyllide a → pheophorbide a + Mg+2_c  (cytosol)

2306. 3.1.1.82-RXN
   H2O + pheophorbide a → CO2 + methanol + pyropheophorbide a  (cytosol)
   Genes: GLYMA.04G256900 or GLYMA.06G324600

2307. RXN-13938
   H2O + pheophorbide a → methanol + C-132-carboxypyropheophorbide a  (cytosol)

2308. RXN-13939
   C-132-carboxypyropheophorbide a → CO2 + pyropheophorbide a  (cytosol)
   Genes: GLYMA.06G324600 or GLYMA.04G256900

2309. RXN-773
   H+ + NADPH + oxygen + campestanol → NADP+ + H2O + 6-deoxocathasterone  (cytosol)
   Genes: GLYMA.02G057500 or GLYMA.16G068100 or GLYMA.11G067700 or GLYMA.01G175500 or GLYMA.01G120600

2310. RXN-11052
   H+ + NADPH + oxygen + 6-deoxocathasterone → NADP+ + H2O + 6-deoxotyphasterol  (cytosol)
   Genes: GLYMA.04G030100 or GLYMA.02G051600 or GLYMA.08G193900 or GLYMA.07G010700 or GLYMA.02G104000 or GLYMA.01G170000 or GLYMA.02G104100 or GLYMA.11G073300

2311. RXN-7878
   H+ + NADPH + oxygen + cholestanol → NADP+ + H2O + (22alpha;)-hydroxy-cholestanol  (cytosol)
   Genes: GLYMA.02G057500 or GLYMA.16G068100 or GLYMA.11G067700 or GLYMA.01G175500 or GLYMA.01G120600

2312. RXN-7891
   oxygen + 9-cis-violaxanthin → 5,6-epoxy-3-hydroxy-9-apo-beta;-caroten-9-one + 5,6-epoxy-3-hydroxy-12'-apo-beta;-caroten-12'-al  (cytosol)
   Genes: GLYMA.13G202200 or GLYMA.12G236700

2313. RXN-7897
   oxygen + 8'-apo-beta;-carotenal → beta;-ionone + 4,9,13-trimethyltetradeca-2,4,6,8,10,12-hexaene-1,14-dial  (cytosol)
   Genes: GLYMA.13G202200 or GLYMA.12G236700

2314. RXN-7931
   3-cis-dodecenoyl-CoA ⇌ 2-trans-dodecenoyl-CoA  (cytosol)
   Genes: GLYMA.17G027700 or GLYMA.07G246300 or GLYMA.17G027600 or GLYMA.19G089400 or GLYMA.09G191700 or GLYMA.12G104900 or GLYMA.07G085200 or GLYMA.07G246400

2315. RXN-7968
   H+ + NADPH + 3-dehydroshikimate → NADP+ + shikimate  (cytosol)

2316. RXN-7968
   H+ + NADH + 3-dehydroshikimate → NAD + shikimate  (cytosol)

2317. RXN-7974
   oxygen + 9-cis-violaxanthin → 2-cis,4-trans-xanthoxin + (3S,5R,6S)-5,6-epoxy-3-hydroxy-5,6-dihydro-12'-apo-beta;-caroten-12'-al  (cytosol)
   Genes: GLYMA.01G154900 or GLYMA.06G085100 or GLYMA.06G085000 or GLYMA.08G096200 or GLYMA.04G083600 or GLYMA.04G083500 or GLYMA.05G140900 or GLYMA.08G176300 or GLYMA.15G250100 or GLYMA.08G255400

2318. RXN-8038
   all-trans neurosporene ⇌ beta;-zeacarotene  (cytosol)
   Genes: GLYMA.03G128900 or GLYMA.19G131400

2319. RXN-8040
   all-trans neurosporene → alpha;-zeacarotene  (cytosol)
   Genes: GLYMA.15G172200 or GLYMA.09G066200

2320. RXN-8042
   prolycopene ⇌ all-trans-lycopene  (cytosol)
   Genes: GLYMA.10G086700 or GLYMA.02G188200 or GLYMA.07G273600 or GLYMA.17G001300

2321. RXN-12394
   2 oxygen + all-trans-lycopene → 4,9-dimethyldodeca-2,4,6,8,10-pentaene-1,12-dial + 2 pseudoionone  (cytosol)
   Genes: GLYMA.13G202200